Cardiolipin Biosynthesis CL(18:0/18:4(6Z,9Z,12Z,15Z)/16:0/18:1(9Z)) (SMP0650719)

Organism: Rattus norvegicus
Category: Metabolite Pathway / Metabolic
Propagated by homology from SMP0212812

Description
Cardiolipin (CL) is an important component of the inner mitochondrial membrane where it constitutes about 20% of the total lipid composition. It is essential for the optimal function of numerous enzymes that are involved in mitochondrial energy metabolism (Wikipedia). Cardiolipin biosynthesis occurs mainly in the mitochondria, but there also exists an alternative synthesis route for CDP-diacylglycerol that takes place in the endoplasmic reticulum. This second route may supplement this pathway. All membrane-localized enzymes are coloured dark green in the image. First, dihydroxyacetone phosphate (or glycerone phosphate) from glycolysis is used by the cytosolic enzyme glycerol-3-phosphate dehydrogenase [NAD(+)] to synthesize sn-glycerol 3-phosphate. Second, the mitochondrial outer membrane enzyme glycerol-3-phosphate acyltransferase esterifies an acyl-group to the sn-1 position of sn-glycerol 3-phosphate to form 1-acyl-sn-glycerol 3-phosphate (lysophosphatidic acid or LPA). Third, the enzyme 1-acyl-sn-glycerol-3-phosphate acyltransferase converts LPA into phosphatidic acid (PA or 1,2-diacyl-sn-glycerol 3-phosphate) by esterifying an acyl-group to the sn-2 position of the glycerol backbone. PA is then transferred to the inner mitochondrial membrane to continue cardiolipin synthesis. Fourth, magnesium-dependent phosphatidate cytidylyltransferase catalyzes the conversion of PA into CDP-diacylglycerol. Fifth, CDP-diacylglycerol--glycerol-3-phosphate 3-phosphatidyltransferase synthesizes phosphatidylglycerophosphate (PGP). Sixth, phosphatidylglycerophosphatase and protein-tyrosine phosphatase dephosphorylates PGP to form phosphatidylglycerol (PG). Last, cardiolipin synthase catalyzes the synthesis of cardiolipin by transferring a phosphatidyl group from a second CDP-diacylglycerol to PG. It requires a divalent metal cation cofactor.

References
PMID 15057822, PMID 22673903, PMID 15489334, PMID 15632090